Methionine Metabolism in Lactobacillus fermentum IFO 3956
Subsystem of EMBL GEMs Lactobacillus fermentum IFO 3956, a genome-scale metabolic model of Lactobacillus fermentum IFO 3956. It holds 23 reactions and 10 genes.
The model file names no subsystems; reactions are grouped by the subsystem or pathway that their identifiers have in BiGG, VMH, KEGG or MetaCyc, so a group may be only a fragment of its pathway.

reaction | equation | compartment | EC | gene rule | PMID
Homoserine O trans acetylase | Acetyl-CoA + L-Homoserine ⇌ CoA + O Acetyl L homoserine | cytosol | 2.3.1.31 | FA028_RS07050 | -
O acetylhomoserine  thiol  lyase | Hydrogen sulfide + O Acetyl L homoserine → Acetate + H+ + L-Homocysteine | cytosol | 2.5.1.49 | WP_003684781.1 | -
Adenosylhomocysteinase | S-Adenosyl-L-homocysteine + H2O ⇌ Adenosine + L-Homocysteine | cytosol | 3.3.1.1 | - | -
Homocysteine S-methyltransferase | S-Adenosyl-L-methionine + L-Homocysteine → S-Adenosyl-L-homocysteine + H+ + L-Methionine | cytosol | 2.1.1.10 | mmuM | -
S-adenosylhomocysteine nucleosidase | S-Adenosyl-L-homocysteine + H2O → Adenine + S-Ribosyl-L-homocysteine | cytosol | 3.2.2.9 | WP_012391003.1 | -
S-ribosylhomocysteine cleavage enzyme | S-Ribosyl-L-homocysteine → 4,5-dihydroxy-2,3-pentanedione + L-Homocysteine | cytosol | 4.4.1.21 | FA028_RS02905 | -
4,5-dihydroxy-2,3-pentanedione cyclization (spontaneous) | 4,5-dihydroxy-2,3-pentanedione → (2R,4S)-2-methyl-2,4-dihydroxydihydrofuran-3-one | cytosol | - | none (spontaneous) | -
(2R,4S)-2-methyl-2,3,3,4-tetrahydroxytetrahydrofuran synthesis (spontaneous) | H2O + (2R,4S)-2-methyl-2,4-dihydroxydihydrofuran-3-one → (2R,4S)-2-methyl-2,3,3,4-tetrahydroxytetrahydrofuran | cytosol | - | none (spontaneous) | -
Homocysteine Methyltransferase | L-Homocysteine + S-Methyl-L-methionine → H+ + 2 L-Methionine | cytosol | 2.1.1.10 | mmuM | -
Methionine adenosyltransferase | ATP + H2O + L-Methionine → S-Adenosyl-L-methionine + Phosphate + Diphosphate | cytosol | 2.5.1.6 | metK | -
Methionine g lyase | H2O + L-Methionine → 2-Oxobutanoate + Ammonium + Methanethiol | cytosol | 4.4.1.11 | - | -
Methionine oxidation (spontaneous) | Hydrogen peroxide + L-Methionine → H2O + L-Methionine Sulfoxide | cytosol | - | none (spontaneous) | -
L-methionine-S-oxide reductase | L-Methionine Sulfoxide + Reduced thioredoxin → H2O + L-Methionine + Oxidized thioredoxin | cytosol | 1.8.4.14 | WP_012391208.1 | -
Methionine oxidation 2 (spontaneous) | Hydrogen peroxide + L-Methionine → H2O + L-methionine-R-sulfoxide | cytosol | - | none (spontaneous) | -
L-methionine-R-sulfoxide reductase | L-methionine-R-sulfoxide + Reduced thioredoxin → H2O + L-Methionine + Oxidized thioredoxin | cytosol | 1.8.4.14 | WP_012391208.1 | -
Metb1 | L-Cysteine + O Acetyl L homoserine → Acetate + L-Cystathionine + H+ | cytosol | 2.5.1.48 | WP_003684781.1 | -
Cystathionine g lyase | L-Cystathionine + H2O → 2-Oxobutanoate + L-Cysteine + Ammonium | cytosol | 4.4.1.1 | WP_003684781.1 | -
O-succinylhomoserine lyase (L-cysteine) | L-Cysteine + O-Succinyl-L-homoserine → L-Cystathionine + H+ + Succinate | cytosol | 2.5.1.48 | WP_003684781.1 | -
Cystathionine b-lyase | L-Cystathionine + H2O → L-Homocysteine + Ammonium + Pyruvate | cytosol | 4.4.1.8 | WP_012391157.1 or WP_012391235.1 | -
Homoserine O-succinyltransferase | L-Homoserine + Succinyl-CoA → CoA + O-Succinyl-L-homoserine | cytosol | 2.3.1.46 | FA028_RS07050 | -
O succinylhomoserine lyase  H2S | Hydrogen sulfide + O-Succinyl-L-homoserine → L-Homocysteine + Succinate | cytosol | 2.5.1.-, 2.5.1.48 | WP_012391158.1 | -
O-succinylhomoserine lyase (H2S) | Hydrogen sulfide + O-Succinyl-L-homoserine → H+ + L-Homocysteine + Succinate | cytosol | 2.5.1.48 | WP_003684781.1 | -
O succinylhomoserine lyase  elimination   reversible | H2O + O-Succinyl-L-homoserine → 2-Oxobutanoate + H+ + Ammonium + Succinate | cytosol | 4.2.99.9 | WP_003684781.1 or WP_012391157.1 or WP_012391158.1 | -

Genes: WP_012391003.1, WP_003684781.1, WP_012391157.1, WP_012391235.1, mmuM, FA028_RS07050, metK, WP_012391208.1, FA028_RS02905, WP_012391158.1